Sulfur metabolism in Escherichia coli TA143
Subsystem of AGORA2 Escherichia coli TA143, a genome-scale metabolic model of Escherichia coli TA143, version 2.01. It holds 7 reactions and 9 genes.

1. Sulfate adenyltransferase, EC 2.7.7.4
   ATP + GTP + H2O + sulfate -> 5-adenylyl sulfate(2-) + GDP + phosphate + Diphosphate  (cytosol)
   Genes: ECMG_RS08430 and ECMG_RS08425

2. Taurine dioxygenase, EC 1.14.11.17
   2-Oxoglutarate + O2 + Taurine -> Aminoacetaldehyde + CO2 + H+ + Sulfite + Succinate  (cytosol)
   Genes: ECMG_RS19975

3. sulfite reductase (NADPH2), EC 1.8.1.2
   5 H+ + 3 NADPH + Sulfite -> 3 H2O + Hydrogen sulfide + 3 NADP+  (cytosol)
   Genes: 656437.3.3090_14.peg or 656437.3.3091_15.peg

4. Thiosulfate Sulfurtransferase, EC 2.8.1.1
   hydrogen cyanide + thiosulfate(2-) <-> H+ + Sulfite + thiocyanate  (cytosol)
   Genes: ECMG_RS05030

5. FMN-dependent monooxygenase taurine
   Reduced FMN + O2 + Taurine -> Aminoacetaldehyde + FMN + H2O + H+ + Sulfite  (cytosol)
   Genes: ECMG_RS17180

6. AMP,sulfite:thioredoxin-disulfide oxidoreductase(adenosine-5-phosphosulfate-forming), EC 1.8.4.10
   H2O + Phosphoadenosine phosphosulfate + Reduced thioredoxin -> AMP + 2 H+ + phosphate + Sulfite + Oxidized thioredoxin  (cytosol)
   Genes: unknown gene and ECMG_RS08370

7. Thioredoxin reductase (EC 1.8.1.9)
   H+ + NADPH + Oxidized thioredoxin <-> NADP+ + Reduced thioredoxin  (cytosol)
   Genes: ECMG_RS17395